A KEGG organism pathway
Organism: Streptomyces mirabilis (Prokaryotes > Bacteria > Actinomycetota > Streptomyces)
The steps and any description are KEGG's general ones. This genome's genes are matched to them by orthology.
Only part of this genome's gene assignments is listed here. (part 1 of 2)

[Reaction sequence 1]
1. Cob(II)yrinate a,c diamide => Adenosyl cobyrinate a,c diamide. 2 ATP + 2 Cob(II)yrinate a,c diamide + [Reduced NADPH---hemoprotein reductase] <=> 2 Triphosphate + 2 Adenosyl cobyrinate a,c diamide + [Oxidized NADPH---hemoprotein reductase] (R12184, EC 2.5.1.17). Catalysed by cob(I)alamin adenosyltransferase: SMIR_10845; cob(I)alamin adenosyltransferase: cobO (SMIR_30060).
2. Adenosyl cobyrinate a,c diamide => Adenosyl cobyrinate hexaamide. Adenosyl cobyrinate a,c diamide + 4 L-Glutamine + 4 ATP + 4 H2O <=> Adenosyl cobyrinate hexaamide + 4 L-Glutamate + 4 Orthophosphate + 4 ADP (R05225, EC 6.3.5.10). Catalysed by adenosylcobyric acid synthase: SMIR_30075.
3. Adenosyl cobyrinate hexaamide => Adenosyl cobinamide. ATP + Adenosyl cobyrinate hexaamide + (R)-1-Aminopropan-2-ol <=> ADP + Orthophosphate + Adenosyl cobinamide (R07302, EC 6.3.1.10). Catalysed by adenosylcobinamide-phosphate synthase: SMIR_30080.
4. Adenosyl cobinamide => Adenosyl cobinamide phosphate. Adenosyl cobinamide + ATP <=> Adenosyl cobinamide phosphate + ADP (R05221, EC 2.7.1.156). Catalysed by adenosylcobinamide kinase / adenosylcobinamide-phosphate guanylyltransferase: SMIR_28100. Alternatively: Adenosyl cobinamide + GTP <=> Adenosyl cobinamide phosphate + GDP (R06558, EC 2.7.1.156). Catalysed by adenosylcobinamide kinase / adenosylcobinamide-phosphate guanylyltransferase: SMIR_28100.
- Alternative to steps 3-4: Adenosyl cobyrinate hexaamide => Adenosyl cobinamide phosphate. Adenosyl cobyrinate hexaamide + D-1-Aminopropan-2-ol O-phosphate + ATP <=> Adenosyl cobinamide phosphate + ADP + Orthophosphate (R06529, EC 6.3.1.10). Catalysed by adenosylcobinamide-phosphate synthase: SMIR_30080.
5. Adenosyl cobinamide phosphate => Adenosine-GDP-cobinamide. Adenosyl cobinamide phosphate + GTP <=> Adenosine-GDP-cobinamide + Diphosphate (R05222, EC 2.7.7.62). Catalysed by adenosylcobinamide kinase / adenosylcobinamide-phosphate guanylyltransferase: SMIR_28100.
6. New starting compound: Dimethylbenzimidazole => N1-(5-Phospho-alpha-D-ribosyl)-5,6-dimethylbenzimidazole. Nicotinate D-ribonucleotide + Dimethylbenzimidazole <=> Nicotinate + N1-(5-Phospho-alpha-D-ribosyl)-5,6-dimethylbenzimidazole + H+ (R04148, EC 2.4.2.21). Catalysed by nicotinate-nucleotide--dimethylbenzimidazole phosphoribosyltransferase: cobT (SMIR_28090), cobT (SMIR_32115).
7. N1-(5-Phospho-alpha-D-ribosyl)-5,6-dimethylbenzimidazole => alpha-Ribazole. N1-(5-Phospho-alpha-D-ribosyl)-5,6-dimethylbenzimidazole + H2O <=> alpha-Ribazole + Orthophosphate (R04594, EC 3.1.3.73). Catalysed by ribonuclease H / adenosylcobalamin/alpha-ribazole phosphatase: SMIR_27350.
8. Adenosine-GDP-cobinamide + alpha-Ribazole => Cobamide coenzyme. Cobamide coenzyme + GMP <=> Adenosine-GDP-cobinamide + alpha-Ribazole (R05223, EC 2.7.8.26). Catalysed by adenosylcobinamide-GDP ribazoletransferase: SMIR_28070.

[Reaction sequence 2]
1. L-Glutamyl-tRNA(Glu) => (S)-4-Amino-5-oxopentanoate. L-Glutamyl-tRNA(Glu) + NADPH + H+ <=> (S)-4-Amino-5-oxopentanoate + tRNA(Glu) + NADP+ (R04109, EC 1.2.1.70). Catalysed by glutamyl-tRNA reductase: SMIR_15775.
2. (S)-4-Amino-5-oxopentanoate => 5-Aminolevulinate. 5-Aminolevulinate <=> (S)-4-Amino-5-oxopentanoate (R02272, EC 5.4.3.8). Catalysed by glutamate-1-semialdehyde 2,1-aminomutase: SMIR_07910, hemL (SMIR_15440).
3. 5-Aminolevulinate => Porphobilinogen. 2 5-Aminolevulinate <=> Porphobilinogen + 2 H2O (R00036, EC 4.2.1.24). Catalysed by porphobilinogen synthase: hemB (SMIR_15760).
4. Porphobilinogen => Hydroxymethylbilane. 4 Porphobilinogen + H2O <=> Hydroxymethylbilane + 4 Ammonia (R00084, EC 2.5.1.61). Catalysed by hydroxymethylbilane synthase: hemC (SMIR_15770), hemC (SMIR_24495).
5. Hydroxymethylbilane => Uroporphyrinogen III. Hydroxymethylbilane <=> Uroporphyrinogen III + H2O (R03165, EC 4.2.1.75). Catalysed by uroporphyrinogen-III synthase: SMIR_23320; uroporphyrinogen III methyltransferase / synthase: SMIR_15765.
6. Uroporphyrinogen III => Coproporphyrinogen III. Uroporphyrinogen III <=> Coproporphyrinogen III + 4 CO2 (R03197, EC 4.1.1.37). Catalysed by uroporphyrinogen decarboxylase: hemE (SMIR_07450).
7. Coproporphyrinogen III => Coproporphyrin III. Coproporphyrinogen III + 3 Oxygen <=> Coproporphyrin III + 3 Hydrogen peroxide (R04178, EC 1.3.3.15). Catalysed by protoporphyrinogen/coproporphyrinogen III oxidase: hemG (SMIR_07425).
8. Coproporphyrin III => Fe-coproporphyrin III. Fe-coproporphyrin III + 2 H+ <=> Coproporphyrin III + Fe2+ (R11329, EC 4.99.1.9). Catalysed by protoporphyrin/coproporphyrin ferrochelatase: SMIR_08025.
9. Fe-coproporphyrin III => Heme. Fe-coproporphyrin III + 2 Hydrogen peroxide <=> Heme + 2 CO2 + 4 H2O (R11522, EC 1.3.98.5). Catalysed by hydrogen peroxide-dependent heme synthase: SMIR_07420.

[Reaction sequence 3]
1. L-Glutamyl-tRNA(Glu) => (S)-4-Amino-5-oxopentanoate. Reaction R04109 (SMIR_15775), as in step 1 of reaction sequence 2.
2. (S)-4-Amino-5-oxopentanoate => 5-Aminolevulinate. Reaction R02272 (SMIR_07910, hemL), as in step 2 of reaction sequence 2.
3. 5-Aminolevulinate => Porphobilinogen. Reaction R00036 (hemB), as in step 3 of reaction sequence 2.
4. Porphobilinogen => Hydroxymethylbilane. Reaction R00084 (hemC), as in step 4 of reaction sequence 2.
5. Hydroxymethylbilane => Uroporphyrinogen III. Reaction R03165 (SMIR_23320, SMIR_15765), as in step 5 of reaction sequence 2.
6. Uroporphyrinogen III => Precorrin 2. 2 S-Adenosyl-L-methionine + Uroporphyrinogen III <=> 2 S-Adenosyl-L-homocysteine + Precorrin 2 (R03194, EC 2.1.1.107). Catalysed by uroporphyrin-III C-methyltransferase / precorrin-2 dehydrogenase / sirohydrochlorin ferrochelatase: cobA (SMIR_32120); uroporphyrinogen III methyltransferase / synthase: SMIR_15765.
7. Precorrin 2 => Sirohydrochlorin. Precorrin 2 + NAD+ <=> Sirohydrochlorin + NADH + H+ (R03947, EC 1.3.1.76). Catalysed by uroporphyrin-III C-methyltransferase / precorrin-2 dehydrogenase / sirohydrochlorin ferrochelatase: cobA.
8. Sirohydrochlorin => Siroheme. Siroheme + 2 H+ <=> Fe2+ + Sirohydrochlorin (R02864, EC 4.99.1.4). Catalysed by uroporphyrin-III C-methyltransferase / precorrin-2 dehydrogenase / sirohydrochlorin ferrochelatase: cobA.

[Reaction sequence 4]
1. Chorismate => 3-[(1-Carboxyvinyl)oxy]benzoate. Chorismate <=> 3-[(1-Carboxyvinyl)oxy]benzoate + H2O (R10666, EC 4.2.1.151). Catalysed by chorismate dehydratase: SMIR_15275.
2. 3-[(1-Carboxyvinyl)oxy]benzoate => 6-Amino-6-deoxyfutalosine. S-Adenosyl-L-methionine + 3-[(1-Carboxyvinyl)oxy]benzoate + H2O <=> 6-Amino-6-deoxyfutalosine + L-Methionine + HCO3- (R10667, EC 2.5.1.120). Catalysed by aminodeoxyfutalosine synthase: mqnE (SMIR_15320).
3. 6-Amino-6-deoxyfutalosine => Futalosine. 6-Amino-6-deoxyfutalosine + H2O <=> Futalosine + Ammonia (R10695, EC 3.5.4.40). Catalysed by aminodeoxyfutalosine deaminase: SMIR_09175.
4. Futalosine => Dehypoxanthine futalosine. Futalosine + H2O <=> Dehypoxanthine futalosine + Hypoxanthine (R08587, EC 3.2.2.26). Catalysed by futalosine hydrolase: SMIR_20760.
5. Dehypoxanthine futalosine => Cyclic dehypoxanthine futalosine. Dehypoxanthine futalosine + S-Adenosyl-L-methionine <=> Cyclic dehypoxanthine futalosine + 5'-Deoxyadenosine + L-Methionine (R08588, EC 1.21.98.1). Catalysed by cyclic dehypoxanthinyl futalosine synthase: mqnC (SMIR_15260).
6. Cyclic dehypoxanthine futalosine => 1,4-Dihydroxy-6-naphthoate. Cyclic dehypoxanthine futalosine <=> 1,4-Dihydroxy-6-naphthoate + Glycerone (R08589, EC 4.1.99.29). Catalysed by 5,8-dihydroxy-2-naphthoate synthase: SMIR_20755.

[Reaction sequence 5]
1. UMP <=> UDP. ATP + UMP <=> ADP + UDP (R00158, EC 2.7.4.22). Catalysed by uridylate kinase: SMIR_09365.
2. UDP <=> UTP. ATP + UDP <=> ADP + UTP (R00156, EC 2.7.4.6). Catalysed by nucleoside-diphosphate kinase: ndk (SMIR_25325).
3. UTP => CTP. ATP + UTP + Ammonia <=> ADP + Orthophosphate + CTP (R00571, EC 6.3.4.2). Catalysed by CTP synthase: SMIR_30520. Alternatively: ATP + UTP + L-Glutamine + H2O <=> ADP + Orthophosphate + CTP + L-Glutamate (R00573, EC 6.3.4.2). Catalysed by CTP synthase: SMIR_30520.
4. CTP <=> CDP. ATP + CDP <=> ADP + CTP (R00570, EC 2.7.4.6). Catalysed by nucleoside-diphosphate kinase: ndk.

[Reaction sequence 6]
1. L-Aspartate => Iminoaspartate. L-Aspartate + Oxygen <=> Iminoaspartate + Hydrogen peroxide (R00481, EC 1.4.3.16). Catalysed by L-aspartate oxidase: SMIR_16060.
2. Iminoaspartate => Quinolinate. Quinolinate + 2 H2O + Orthophosphate <=> Iminoaspartate + Glycerone phosphate (R04292, EC 2.5.1.72). Catalysed by quinolinate synthase: nadA (SMIR_28145).
3. Quinolinate => Nicotinate D-ribonucleotide. Nicotinate D-ribonucleotide + Diphosphate + CO2 <=> Quinolinate + 5-Phospho-alpha-D-ribose 1-diphosphate (R03348, EC 2.4.2.19). Catalysed by nicotinate-nucleotide pyrophosphorylase (carboxylating): SMIR_16055.
4. Nicotinate D-ribonucleotide => Deamino-NAD+. ATP + Nicotinate D-ribonucleotide <=> Diphosphate + Deamino-NAD+ (R03005, EC 2.7.7.18). Catalysed by nicotinate-nucleotide adenylyltransferase: nadD (SMIR_25545).
5. Deamino-NAD+ => NAD+. ATP + Deamino-NAD+ + L-Glutamine + H2O <=> AMP + Diphosphate + NAD+ + L-Glutamate (R00257, EC 6.3.5.1). Catalysed by NAD+ synthase (glutamine-hydrolysing): SMIR_27690.

[Reaction sequence 7]
1. Pimeloyl-[acyl-carrier protein] => 8-Amino-7-oxononanoate. Pimeloyl-[acyl-carrier protein] + L-Alanine <=> 8-Amino-7-oxononanoate + Acyl-carrier protein + CO2 (R10124, EC 2.3.1.47). Catalysed by 8-amino-7-oxononanoate synthase: SMIR_33990.
2. New starting compound: Pimeloyl-CoA => 8-Amino-7-oxononanoate. Pimeloyl-CoA + L-Alanine <=> 8-Amino-7-oxononanoate + CoA + CO2 (R03210, EC 2.3.1.47). Catalysed by 8-amino-7-oxononanoate synthase: SMIR_33990.
3. 8-Amino-7-oxononanoate => 7,8-Diaminononanoate. S-Adenosyl-L-methionine + 8-Amino-7-oxononanoate <=> S-Adenosyl-4-methylthio-2-oxobutanoate + 7,8-Diaminononanoate (R03231, EC 2.6.1.62). Catalysed by adenosylmethionine---8-amino-7-oxononanoate aminotransferase: SMIR_33980.
4. 7,8-Diaminononanoate => Dethiobiotin. ATP + 7,8-Diaminononanoate + CO2 <=> ADP + Orthophosphate + Dethiobiotin (R03182, EC 6.3.3.3). Catalysed by dethiobiotin synthetase: bioD (SMIR_33975).
5. Dethiobiotin => Biotin. Dethiobiotin + Sulfur donor + 2 S-Adenosyl-L-methionine + 2 e- + 2 H+ <=> Biotin + 2 L-Methionine + 2 5'-Deoxyadenosine (R01078, EC 2.8.1.6). Catalysed by biotin synthase: bioB (SMIR_33985).

[Reaction sequence 8]
1. IMP => N6-(1,2-Dicarboxyethyl)-AMP. GTP + IMP + L-Aspartate <=> GDP + Orthophosphate + N6-(1,2-Dicarboxyethyl)-AMP (R01135, EC 6.3.4.4). Catalysed by adenylosuccinate synthase: SMIR_16910.
2. N6-(1,2-Dicarboxyethyl)-AMP => AMP. N6-(1,2-Dicarboxyethyl)-AMP <=> Fumarate + AMP (R01083, EC 4.3.2.2). Catalysed by adenylosuccinate lyase: SMIR_33870.
3. AMP => ADP. ATP + AMP <=> 2 ADP (R00127, EC 2.7.4.3). Catalysed by adenylate kinase: SMIR_14515.
4. ADP => ATP. ATP + NDP <=> ADP + Nucleoside triphosphate (R00331, EC 2.7.4.6). Catalysed by nucleoside-diphosphate kinase: ndk.

[Reaction sequence 9 (genes listed for only part of it)]
1. L-Valine <=> 3-Methyl-2-oxobutanoic acid. L-Valine + 2-Oxoglutarate <=> 3-Methyl-2-oxobutanoic acid + L-Glutamate (R01214, EC 2.6.1.42). Catalysed by branched-chain amino acid aminotransferase: SMIR_32185.
2. 3-Methyl-2-oxobutanoic acid => 2-Dehydropantoate. 5,10-Methylenetetrahydrofolate + 3-Methyl-2-oxobutanoic acid + H2O <=> Tetrahydrofolate + 2-Dehydropantoate (R01226, EC 2.1.2.11). Catalysed by 3-methyl-2-oxobutanoate hydroxymethyltransferase: panB (SMIR_27665).
3. 2-Dehydropantoate => (R)-Pantoate. Reaction R02472.
4. New starting compound: L-Aspartate => beta-Alanine. L-Aspartate <=> beta-Alanine + CO2 (R00489, EC 4.1.1.11). Catalysed by aspartate 1-decarboxylase: SMIR_00070.
5. (R)-Pantoate + beta-Alanine => Pantothenate. ATP + (R)-Pantoate + beta-Alanine <=> AMP + Diphosphate + Pantothenate (R02473, EC 6.3.2.1). Catalysed by pantoate--beta-alanine ligase: panC (SMIR_16065).

[Reaction sequence 10]
1. Octanoyl-[acp] => [Lipoyl-carrier protein E2]-N6-octanoyl-L-lysine. Octanoyl-[acp] + Lipoyl-carrier protein E2 <=> [Lipoyl-carrier protein E2]-N6-octanoyl-L-lysine + Acyl-carrier protein (R12427, EC 2.3.1.181). Catalysed by lipoyl(octanoyl) transferase: lipB (SMIR_27990).
2. [Lipoyl-carrier protein E2]-N6-octanoyl-L-lysine => Enzyme N6-(dihydrolipoyl)lysine. [Lipoyl-carrier protein E2]-N6-octanoyl-L-lysine + [Fe-S] cluster scaffold protein carrying a [4Fe-4S]2+ cluster + 2 S-Adenosyl-L-methionine + 2 Reduced [2Fe-2S] ferredoxin + 8 H+ <=> Enzyme N6-(dihydrolipoyl)lysine + [Fe-S] cluster scaffold protein + 2 Hydrogen sulfide + 4 Fe2+ + 2 L-Methionine + 2 5'-Deoxyadenosine + 2 Oxidized [2Fe-2S] ferredoxin (R12423, EC 2.8.1.8). Catalysed by lipoyl synthase: lipA (SMIR_27985).
3. From the substrate of step 1: Octanoyl-[acp] => [Glycine cleavage system H]-N6-octanoyl-L-lysine. Octanoyl-[acp] + Glycine cleavage system H <=> [Glycine cleavage system H]-N6-octanoyl-L-lysine + Acyl-carrier protein (R12428, EC 2.3.1.181). Catalysed by lipoyl(octanoyl) transferase: lipB.
4. [Glycine cleavage system H]-N6-octanoyl-L-lysine => Dihydrolipoylprotein. [Glycine cleavage system H]-N6-octanoyl-L-lysine + [Fe-S] cluster scaffold protein carrying a [4Fe-4S]2+ cluster + 2 S-Adenosyl-L-methionine + 2 Reduced [2Fe-2S] ferredoxin + 8 H+ <=> Dihydrolipoylprotein + [Fe-S] cluster scaffold protein + 2 Hydrogen sulfide + 4 Fe2+ + 2 L-Methionine + 2 5'-Deoxyadenosine + 2 Oxidized [2Fe-2S] ferredoxin (R12424, EC 2.8.1.8). Catalysed by lipoyl synthase: lipA.

[Reaction sequence 11 (genes listed for only part of it)]
1. Pantothenate => D-4'-Phosphopantothenate. ATP + Pantothenate <=> ADP + D-4'-Phosphopantothenate (R03018, EC 2.7.1.33). Catalysed by type I pantothenate kinase: coaA (SMIR_14420); type III pantothenate kinase: SMIR_16050.
2. D-4'-Phosphopantothenate => (R)-4'-Phosphopantothenoyl-L-cysteine. Reaction R04230 or R04231.
3. (R)-4'-Phosphopantothenoyl-L-cysteine => Pantetheine 4'-phosphate. Reaction R03269.
4. Pantetheine 4'-phosphate => Dephospho-CoA. ATP + Pantetheine 4'-phosphate <=> Diphosphate + Dephospho-CoA (R03035, EC 2.7.7.3). Catalysed by pantetheine-phosphate adenylyltransferase: coaD (SMIR_09610).
5. Dephospho-CoA => CoA. ATP + Dephospho-CoA <=> ADP + CoA (R00130, EC 2.7.1.24). Catalysed by dephospho-CoA kinase: SMIR_29130.

[Reaction sequence 12 (genes listed for only part of it)]
1. Uroporphyrinogen III => Precorrin 2. Reaction R03194 (cobA, SMIR_15765), as in step 6 of reaction sequence 3.
2. Precorrin 2 => Sirohydrochlorin. Reaction R03947 (cobA), as in step 7 of reaction sequence 3.
3. Sirohydrochlorin => Cobalt-sirohydrochlorin. Reaction R05807.
4. Cobalt-sirohydrochlorin => Cobalt-factor III. Cobalt-sirohydrochlorin + S-Adenosyl-L-methionine <=> Cobalt-factor III + S-Adenosyl-L-homocysteine (R05808, EC 2.1.1.151). Catalysed by precorrin-2/cobalt-factor-2 C20-methyltransferase: cobI (SMIR_30050).
5. Cobalt-factor III => Cobalt-precorrin 4. S-Adenosyl-L-methionine + Cobalt-factor III + Reduced acceptor <=> S-Adenosyl-L-homocysteine + Cobalt-precorrin 4 + Acceptor (R11580, EC 2.1.1.272). Catalysed by cobalt-precorrin 5A hydrolase / cobalt-factor III methyltransferase / precorrin-3B C17-methyltransferase: cobJ (SMIR_30030).
6. Cobalt-precorrin 4 => Cobalt-precorrin 5A. Cobalt-precorrin 4 + S-Adenosyl-L-methionine <=> Cobalt-precorrin 5A + S-Adenosyl-L-homocysteine (R05810, EC 2.1.1.271). Catalysed by precorrin-4/cobalt-precorrin-4 C11-methyltransferase: cobM (SMIR_30040).
7. Cobalt-precorrin 5A => Cobalt-precorrin 5B. Cobalt-precorrin 5A + H2O <=> Cobalt-precorrin 5B + Acetaldehyde (R07772, EC 3.7.1.12). Catalysed by cobalt-precorrin 5A hydrolase / cobalt-factor III methyltransferase / precorrin-3B C17-methyltransferase: cobJ.
8. Cobalt-precorrin 5B => Cobalt-precorrin 6. Reaction R07773.
9. Cobalt-precorrin 6 => Cobalt-dihydro-precorrin 6. Cobalt-precorrin 6 + NADH + H+ <=> Cobalt-dihydro-precorrin 6 + NAD+ (R05812, EC 1.3.1.106). Catalysed by precorrin-6A/cobalt-precorrin-6A reductase: SMIR_00510.
10. Cobalt-dihydro-precorrin 6 => Cobalt-precorrin 7. Cobalt-dihydro-precorrin 6 + S-Adenosyl-L-methionine <=> Cobalt-precorrin 7 + S-Adenosyl-L-homocysteine + CO2 (R07774, EC 2.1.1.196). Catalysed by precorrin-6B C5,15-methyltransferase / cobalt-precorrin-6B C5,C15-methyltransferase: cbiE (SMIR_30035), cbiE (SMIR_32110).
11. Cobalt-precorrin 7 => Cobalt-precorrin 8. Cobalt-precorrin 7 + S-Adenosyl-L-methionine <=> Cobalt-precorrin 8 + S-Adenosyl-L-homocysteine (R07775, EC 2.1.1.289). Catalysed by precorrin-6B C5,15-methyltransferase / cobalt-precorrin-6B C5,C15-methyltransferase: cbiE.
12. Cobalt-precorrin 8 <=> Cobyrinate (R05814, EC 5.4.99.60). Catalysed by precorrin-8X/cobalt-precorrin-8 methylmutase: SMIR_30025.
13. Cobyrinate => Cob(II)yrinate a,c diamide. Cobyrinate + 2 L-Glutamine + 2 ATP + 2 H2O <=> Cob(II)yrinate a,c diamide + 2 L-Glutamate + 2 ADP + 2 Orthophosphate (R05815, EC 6.3.5.11). Catalysed by cobyrinic acid a,c-diamide synthase: SMIR_30055.

[Reaction sequence 13 (genes listed for only part of it)]
1. Uroporphyrinogen III => Precorrin 2. Reaction R03194 (cobA, SMIR_15765), as in step 6 of reaction sequence 3.
2. Precorrin 2 => Precorrin 3A. S-Adenosyl-L-methionine + Precorrin 2 <=> S-Adenosyl-L-homocysteine + Precorrin 3A + H+ (R03948, EC 2.1.1.130). Catalysed by precorrin-2/cobalt-factor-2 C20-methyltransferase: cobI.
3. Precorrin 3A => Precorrin 3B. Reaction R05217.
4. Precorrin 3B => Precorrin 4. S-Adenosyl-L-methionine + Precorrin 3B <=> S-Adenosyl-L-homocysteine + Precorrin 4 (R05180, EC 2.1.1.131). Catalysed by cobalt-precorrin 5A hydrolase / cobalt-factor III methyltransferase / precorrin-3B C17-methyltransferase: cobJ.
5. Precorrin 4 => Precorrin 5. S-Adenosyl-L-methionine + Precorrin 4 <=> S-Adenosyl-L-homocysteine + Precorrin 5 (R05181, EC 2.1.1.133). Catalysed by precorrin-4/cobalt-precorrin-4 C11-methyltransferase: cobM.
6. Precorrin 5 => Precorrin 6X. Precorrin 6X + Acetate + S-Adenosyl-L-homocysteine <=> Precorrin 5 + S-Adenosyl-L-methionine + H2O (R05219, EC 2.1.1.152). Catalysed by precorrin-6A synthase: cobF (SMIR_00505).
7. Precorrin 6X => Precorrin 6Y. Precorrin 6Y + NADP+ <=> Precorrin 6X + NADPH + H+ (R05150, EC 1.3.1.54). Catalysed by precorrin-6A/cobalt-precorrin-6A reductase: SMIR_00510.
8. Precorrin 6Y => Precorrin 8X. 2 S-Adenosyl-L-methionine + Precorrin 6Y <=> 2 S-Adenosyl-L-homocysteine + Precorrin 8X + CO2 (R05149, EC 2.1.1.132). Catalysed by precorrin-6B C5,15-methyltransferase / cobalt-precorrin-6B C5,C15-methyltransferase: cbiE.
9. Precorrin 8X <=> Hydrogenobyrinate (R05177, EC 5.4.99.61). Catalysed by precorrin-8X/cobalt-precorrin-8 methylmutase: SMIR_30025.
10. Hydrogenobyrinate => Hydrogenobyrinate a,c diamide. Hydrogenobyrinate + 2 L-Glutamine + 2 ATP + 2 H2O <=> Hydrogenobyrinate a,c diamide + 2 Orthophosphate + 2 L-Glutamate + 2 ADP (R05224, EC 6.3.5.9). Catalysed by cobyrinic acid a,c-diamide synthase: SMIR_30055.

This pathway is Biosynthesis of cofactors - Streptomyces mirabilis.
KEGG pathway smib01240
Class: Pathway map
